One subsystem of Model Exported from COBRA Toolbox (emilpaulitz/PCM), a genome-scale metabolic model of an organism or community that the file does not name: 12 reactions and 5 genes.

1. GTP 7,8-8,9-dihydrolase (diphosphate-forming), EC 3.5.4.25
   4 H2O, water + Guanosine triphosphate ⇌ 2 Orthophosphate + Formate + H+, proton + 2,5-Diamino-6-(5-phospho-D-ribosylamino)pyrimidin-4(3H)-one  (chloroplast)
   Genes: ATSus_1_5G62790

2. 5-amino-6-(5-phospho-D-ribitylamino)uracil phosphohydrolase, EC 3.1.3.104
   H2O, water + 5-Amino-6-(5'-phospho-D-ribitylamino)uracil ⇌ Orthophosphate + 2 H+, proton + 5-Amino-6-(1-D-ribitylamino)uracil  (chloroplast)
   Genes: ATSus_1_4G18730

3. D-ribulose 5-phosphate formate-lyase (L-3,4-dihydroxybutan-2-one 4-phosphate-forming), EC 4.1.99.12
   H+, proton + Ribulose 5-phosphate → Formate + L-3,4-Dihydroxybutan-2-one 4-phosphate  (chloroplast)
   Genes: ATSus_1_5G62790

4. lumazine synthase; 2.5.1.78
   5-Amino-6-(1-D-ribitylamino)uracil + L-3,4-Dihydroxybutan-2-one 4-phosphate ⇌ 2 H2O, water + Orthophosphate + 2 H+, proton + 6,7-Dimethyl-8-(D-ribityl)lumazine  (chloroplast)

5. diaminohydroxyphosphoribosylaminopyrimidine deaminase; 3.5.4.26
   H2O, water + H+, proton + 2,5-Diamino-6-(5-phospho-D-ribosylamino)pyrimidin-4(3H)-one → Ammonia + 5-Amino-6-(5'-phosphoribosylamino)uracil  (chloroplast)
   Genes: ATSus_1_4G28070

6. aminodioxyphosphoribosylaminopyrimidine reductase; 1.1.1.193
   NADPH + H+, proton + 5-Amino-6-(5'-phosphoribosylamino)uracil → NADP+ + 5-Amino-6-(5'-phospho-D-ribitylamino)uracil  (chloroplast)
   Genes: ATSus_1_4G28070

7. FAD nucleotidohydrolase; 3.6.1.18
   H2O, water + FAD; Flavin adenine dinucleotide → Adenosine 5-monophosphate + 2 H+, proton + FMN; Riboflavin-5-phosphate  (chloroplast)
   Genes: ATSus_1_2G41000

8. FAD synthase; 2.7.7.2
   Adenosine 5-triphosphate + H+, proton + FMN; Riboflavin-5-phosphate → Diphosphate, Pyrophosphate + FAD; Flavin adenine dinucleotide  (chloroplast)

9. FADH2:NADP+ oxidoreductase, EC 1.5.1.30, 1.5.1.45
   NADPH + H+, proton + FAD; Flavin adenine dinucleotide ⇌ NADP+ + FADH2  (chloroplast)
   Note: Added for modeling purpose. Some way of activating FAD must be present

10. riboflavin kinase; 2.7.1.26
   Adenosine 5-triphosphate + H+, proton + Riboflavin → Adenosine 5-diphosphate + FMN; Riboflavin-5-phosphate  (chloroplast)

11. riboflavin synthase; 2.5.1.9
   2 6,7-Dimethyl-8-(D-ribityl)lumazine → 5-Amino-6-(1-D-ribitylamino)uracil + Riboflavin  (chloroplast)
   Genes: ATSus_1_2G20500

12. riboflavin transporter
   Riboflavin [chloroplast] → Riboflavin [cytosol]
   Note: Riboflavin produced in chloroplasts and metabolized in plastid, cytosol, mitochondrion according to Sandoval et al 2008 ( 10.1074/jbc.M803416200 )

Subsystem: Riboflavin metabolism